Selenocompound metabolism in Aeromonas veronii (strain B565)
Subsystem of Path2Models BMID000000140657, a genome-scale metabolic model of Aeromonas veronii (strain B565). It holds 15 reactions and 25 genes.
The model assigns no subsystems; reactions are grouped by the KEGG pathway of their KEGG reaction, so a group may be only a fragment of its pathway. Arrows are two-way because the pipeline did not curate directions.

reaction | equation | compartment | EC | gene rule | PMID
Hydrogen selenide:NADP+ oxidoreductase | 2 H(+) + 3 H2O + 3 NADP(+) + hydrogen selenide ⇌ 5 H(+) + selenous acid + 3 NADPH | intracellular | 1.8.1.2, 1.8.1.9 | B565_2280 | -
selenite:reduced acceptor oxidoreductase | selenic acid + AH2 ⇌ selenous acid + H2O + an oxidized electron acceptor | intracellular | 1.97.1.9 | B565_1856 or B565_1858 or B565_1859 | -
R09367 | H(+) + selenous acid + 4 glutathione ⇌ glutathione disulfide(2-) + 3 H2O + selenodiglutathione(2-) | intracellular | - | - | -
L-selenocysteine selenide-lyase (L-alanine-forming) | H(+) + L-alanine zwitterion + an oxidized electron acceptor + hydrogen selenide ⇌ AH2 + L-selenocysteine zwitterion | intracellular | 4.4.1.16 | B565_0057 | -
O-phosphorylhomoserine:selenocysteine Se-(3-amino-3-carboxypropyl)transferase | H(+) + O-phosphonato-L-homoserine(2-) + L-selenocysteine zwitterion ⇌ H(+) + L-selenocystathionine + phosphate | intracellular | 2.5.1.-, 2.5.1.48 | B565_3569 | -
O4-succinyl-L-homoserine:L-selenocysteine Se-(3-amino-3-carboxypropyl)transferase | H(+) + L-selenocystathionine + succinate(2-) ⇌ L-selenocysteine zwitterion + O-succinyl-L-homoserinate(1-) | intracellular | 2.5.1.48 | B565_3569 | -
Selenocystathionine L-homocysteine-lyase (deaminating) | 2 H(+) + NH4(+) + pyruvate + selenohomocysteine ⇌ 2 H(+) + L-selenocystathionine + H2O | intracellular | 4.4.1.8 | B565_1018 or B565_1179 or B565_3637 | -
ATP:selenide, water phosphotransferase | H2O + ATP + hydrogen selenide ⇌ H(+) + selenophosphate + AMP + phosphate | intracellular | 2.7.9.3 | B565_1891 or MetaCyc_GHKF_1961_MONOMER | -
selenophosphate:L-seryl-tRNASec selenium transferase | H(+) + phosphate + L-selenocysteinyl-tRNA(Sec) ⇌ selenophosphate + L-seryl-tRNA(Sec) | intracellular | 2.9.1.1 | B565_0312 or B565_2128 or MetaCyc_GHKF_327_MONOMER or MetaCyc_GHKF_2201_MONOMER | -
ATP:selenate adenylyltransferase | 2 H(+) + selenic acid + ATP ⇌ 2 H(+) + diphosphate(3-) + adenosine 5'-phosphoselenate | intracellular | 2.7.7.4 | B565_0634 or B565_0635 or MetaCyc_GHKF_662_MONOMER or MetaCyc_GHKF_663_MONOMER or MetaCyc_GHKF_665_MONOMER or MetaCyc_GHKF_1443_MONOMER | -
Selenomethionine:tRNAMet ligase (AMP-forming) | diphosphate(3-) + AMP + Sem-tRNA(Met) ⇌ L-selenomethionine + ATP + tRNA(Met) | intracellular | 6.1.1.10 | B565_1898 | -
Selenomethionine methanethiol-lyase (deaminating) | NH4(+) + 2-oxobutanoate + methylselenol ⇌ L-selenomethionine + H2O | intracellular | 4.4.1.1, 4.4.1.11 | B565_1630 | -
5-methyltetrahydropteroyltri-L-glutamate:L-selenohomocysteine Se-methyltransferase | 5 H(+) + L-selenomethionine + tetrahydropteroyltri-L-glutamate(4-) ⇌ 5 H(+) + selenohomocysteine + 5-methyltetrahydropteroyltri-L-glutamate(4-) | intracellular | 2.1.1.13, 2.1.1.14 | B565_1640 or B565_3632 | -
Se-methyl-L-selenocysteine methaneselenol-lyase (deaminating; pyruvate-forming) | H2O + Se-methyl-L-selenocysteine zwitterion ⇌ NH4(+) + pyruvate + methylselenol | intracellular | 4.4.1.16 | B565_0057 | -
methaneselenol:NADP+ oxidoreductase | 2 H2O + 2 NADP(+) + methylselenol ⇌ 2 H(+) + Methylselenic acid + 2 NADPH | intracellular | 1.8.1.9 | B565_2280 | -